AGORA2 Streptococcus downei MFe28: Ubiquinone and other terpenoid-quinone biosynthesis
Organism: Streptococcus downei MFe28
13 reactions.

1. Chorismate pyruvate lyase (CHRPL), EC 4.1.3.40
   chorismate -> 4-hydroxybenzoate + Pyruvate  (cytosol)

2. Hydroxybenzoate octaprenyltransferase (HBZOPT), EC 2.5.1.39
   4-hydroxybenzoate + all-trans-Octaprenyl diphosphate -> 3-Octaprenyl-4-hydroxybenzoate + Diphosphate  (cytosol)

3. Octaprenyl-hydroxybenzoate decarboxylase (OPHBDC), EC 4.1.1.-
   3-Octaprenyl-4-hydroxybenzoate + H+ -> 2-Octaprenylphenol + CO2  (cytosol)

4. 2-Octaprenylphenol hydroxylase (anaerobic) (OPHHX3)
   2-Octaprenylphenol + 2 ATP + 3 H2O + NAD+ -> 2-Octaprenyl-6-hydroxyphenol + 2 ADP + 3 H+ + NADH + 2 phosphate  (cytosol)

5. 2-octaprenyl-6-hydroxyphenol methylase (OHPHM), EC 2.1.1.222, 2.1.1.64
   2-Octaprenyl-6-hydroxyphenol + S-Adenosyl-L-methionine -> 2-Octaprenyl-6-methoxyphenol + S-Adenosyl-L-homocysteine + H+  (cytosol)

6. 2-octaprenyl-6-methoxyphenol hydroxylase (anaerobic) (OMPHHX3), EC 1.14.13.-
   2-Octaprenyl-6-methoxyphenol + 2 ATP + 3 H2O + NAD+ -> 2-Octaprenyl-6-methoxy-1,4-benzoquinol + 2 ADP + 3 H+ + NADH + 2 phosphate  (cytosol)

7. 2-Octaprenyl-6-methoxy-benzoquinol methylase (OMBZLM), EC 2.1.1.201
   2-Octaprenyl-6-methoxy-1,4-benzoquinol + S-Adenosyl-L-methionine -> 2-Octaprenyl-3-methyl-6-methoxy- 1,4-benzoquinol + S-Adenosyl-L-homocysteine + H+  (cytosol)

8. 2-Octaprenyl-3-methyl-6-methoxy-1,4-benzoquinol hydroxylase (anaerobic) (OMMBLHX3), EC 1.14.13.-
   2-Octaprenyl-3-methyl-6-methoxy- 1,4-benzoquinol + 2 ATP + 3 H2O + NAD+ -> 2-Octaprenyl-3-methyl-5-hydroxy-6-methoxy-1,4-benzoquinol + 2 ADP + 3 H+ + NADH + 2 phosphate  (cytosol)

9. 3-Dimethylubiquinonol 3-methyltransferase (DMQMT), EC 2.1.1.64
   2-Octaprenyl-3-methyl-5-hydroxy-6-methoxy-1,4-benzoquinol + S-Adenosyl-L-methionine -> S-Adenosyl-L-homocysteine + H+ + Ubiquinol-8  (cytosol)

10. S-adenosylmethione:2-demthylmenaquinone methyltransferase (menaquinone 7), reversed (AMMQT7rev), EC 2.1.1.163
   S-Adenosyl-L-homocysteine + H+ + Menaquinone 7 -> 2-Demethylmenaquinone 7 + S-Adenosyl-L-methionine  (cytosol)

11. 1,4-dihydroxy-2-naphthoate polyprenyltransferase (DHNAOT7), EC 2.5.1.74
   2-Demethylmenaquinone 7 + CO2 + NADH + Diphosphate -> 1,4-Dihydroxy-2-naphthoate + all-trans-Heptaprenyl diphosphate + NAD+  (cytosol)

12. 1,4-dihydroxy-2-naphthoate octaprenyltransferase (DHNAOT4), EC 2.5.1.74
   1,4-Dihydroxy-2-naphthoate + H+ + all-trans-Octaprenyl diphosphate -> 2-Demethylmenaquinol 8 + CO2 + Diphosphate  (cytosol)

13. S-adenosylmethione:2-demthylmenaquinole methyltransferase (menaquinone 8) (AMMQLT8), EC 2.1.1.163
   2-Demethylmenaquinol 8 + S-Adenosyl-L-methionine -> S-Adenosyl-L-homocysteine + H+ + Menaquinol 8  (cytosol)